Metabolic pathways - Vreelandella piezotolerans (part 3 of 8)
KEGG pathway hpiz01100
Organism: Vreelandella piezotolerans (Prokaryotes > Bacteria > other Gammaproteobacteria > Vreelandella)
Genes are placed on KEGG's reference pathway by orthology. The organism may not use every step.

[UDP-MurNAc biosynthesis, Fru-6P => UDP-MurNAc (module M00995, complete in this genome)]
1. D-Fructose 6-phosphate <=> D-Glucosamine 6-phosphate. L-Glutamine + D-Fructose 6-phosphate <=> L-Glutamate + D-Glucosamine 6-phosphate (R00768, EC 2.6.1.16). Catalysed by glutamine---fructose-6-phosphate transaminase (isomerizing): glmS (GYM47_11365), glmS (GYM47_17990).
2. D-Glucosamine 6-phosphate <=> alpha-D-Glucosamine 1-phosphate. alpha-D-Glucosamine 1-phosphate <=> D-Glucosamine 6-phosphate (R02060, EC 5.4.2.10). Catalysed by phosphoglucosamine mutase: glmM (GYM47_01730), glmM (GYM47_11350).
3. alpha-D-Glucosamine 1-phosphate <=> N-Acetyl-alpha-D-glucosamine 1-phosphate. Acetyl-CoA + alpha-D-Glucosamine 1-phosphate <=> CoA + N-Acetyl-alpha-D-glucosamine 1-phosphate (R05332, EC 2.3.1.157). Catalysed by bifunctional UDP-N-acetylglucosamine pyrophosphorylase / glucosamine-1-phosphate N-acetyltransferase: glmU (GYM47_17995).
4. N-Acetyl-alpha-D-glucosamine 1-phosphate <=> UDP-N-acetyl-alpha-D-glucosamine. UTP + N-Acetyl-alpha-D-glucosamine 1-phosphate <=> Diphosphate + UDP-N-acetyl-alpha-D-glucosamine (R00416, EC 2.7.7.23). Catalysed by bifunctional UDP-N-acetylglucosamine pyrophosphorylase / glucosamine-1-phosphate N-acetyltransferase: glmU.
5. UDP-N-acetyl-alpha-D-glucosamine <=> UDP-N-acetyl-3-(1-carboxyvinyl)-D-glucosamine. Phosphoenolpyruvate + UDP-N-acetyl-alpha-D-glucosamine <=> UDP-N-acetyl-3-(1-carboxyvinyl)-D-glucosamine + Orthophosphate (R00660, EC 2.5.1.7). Catalysed by UDP-N-acetylglucosamine 1-carboxyvinyltransferase: murA (GYM47_10685).
6. UDP-N-acetyl-3-(1-carboxyvinyl)-D-glucosamine <=> UDP-N-acetylmuramate. UDP-N-acetylmuramate + NAD+ <=> UDP-N-acetyl-3-(1-carboxyvinyl)-D-glucosamine + NADH + H+ (R03191, EC 1.3.1.98). Catalysed by UDP-N-acetylmuramate dehydrogenase: murB (GYM47_10435). Alternatively: UDP-N-acetylmuramate + NADP+ <=> UDP-N-acetyl-3-(1-carboxyvinyl)-D-glucosamine + NADPH + H+ (R03192, EC 1.3.1.98). Catalysed by UDP-N-acetylmuramate dehydrogenase: murB.

[Tryptophan biosynthesis, chorismate => tryptophan (module M00023, complete in this genome)]
1. Chorismate <=> Anthranilate. Chorismate + Ammonia <=> Anthranilate + Pyruvate + H2O (R00985, EC 4.1.3.27). Catalysed by anthranilate synthase component I: GYM47_10100; anthranilate synthase component II: GYM47_06115, GYM47_10105. Alternatively: Chorismate + L-Glutamine <=> Anthranilate + Pyruvate + L-Glutamate (R00986, EC 4.1.3.27). Catalysed by anthranilate synthase component I: GYM47_10100; anthranilate synthase component II: GYM47_06115, GYM47_10105.
2. Anthranilate <=> N-(5-Phospho-D-ribosyl)anthranilate. N-(5-Phospho-D-ribosyl)anthranilate + Diphosphate <=> Anthranilate + 5-Phospho-alpha-D-ribose 1-diphosphate (R01073, EC 2.4.2.18). Catalysed by anthranilate phosphoribosyltransferase: trpD (GYM47_06120).
3. N-(5-Phospho-D-ribosyl)anthranilate <=> 1-(2-Carboxyphenylamino)-1-deoxy-D-ribulose 5-phosphate (R03509, EC 5.3.1.24). Catalysed by phosphoribosylanthranilate isomerase: GYM47_07605.
4. 1-(2-Carboxyphenylamino)-1-deoxy-D-ribulose 5-phosphate <=> Indoleglycerol phosphate. 1-(2-Carboxyphenylamino)-1-deoxy-D-ribulose 5-phosphate <=> Indoleglycerol phosphate + CO2 + H2O (R03508, EC 4.1.1.48). Catalysed by indole-3-glycerol phosphate synthase: trpC (GYM47_06125).
5. Indoleglycerol phosphate <=> L-Tryptophan. L-Serine + Indoleglycerol phosphate <=> L-Tryptophan + D-Glyceraldehyde 3-phosphate + H2O (R02722, EC 4.2.1.20). Catalysed by tryptophan synthase alpha chain: GYM47_07615, GYM47_12400; tryptophan synthase beta chain: trpB (GYM47_07610), trpB (GYM47_12405).

[Ornithine biosynthesis, glutamate => ornithine (module M00028, complete in this genome)]
1. L-Glutamate <=> N-Acetyl-L-glutamate. Acetyl-CoA + L-Glutamate <=> CoA + N-Acetyl-L-glutamate (R00259, EC 2.3.1.1). Catalysed by glutamate N-acetyltransferase / amino-acid N-acetyltransferase: argJ (GYM47_10500); amino-acid N-acetyltransferase: argA (GYM47_03830).
2. N-Acetyl-L-glutamate <=> N-Acetyl-L-glutamate 5-phosphate. ATP + N-Acetyl-L-glutamate <=> ADP + N-Acetyl-L-glutamate 5-phosphate (R02649, EC 2.7.2.8). Catalysed by acetylglutamate kinase: argB (GYM47_02580).
3. N-Acetyl-L-glutamate 5-phosphate <=> N-Acetyl-L-glutamate 5-semialdehyde. N-Acetyl-L-glutamate 5-semialdehyde + Orthophosphate + NADP+ <=> N-Acetyl-L-glutamate 5-phosphate + NADPH + H+ (R03443, EC 1.2.1.38). Catalysed by N-acetyl-gamma-glutamyl-phosphate reductase: GYM47_18105.
4. N-Acetyl-L-glutamate 5-semialdehyde <=> N-Acetylornithine. N-Acetylornithine + 2-Oxoglutarate <=> N-Acetyl-L-glutamate 5-semialdehyde + L-Glutamate (R02283, EC 2.6.1.11). Catalysed by acetylornithine/N-succinyldiaminopimelate aminotransferase: GYM47_12760.
5. N-Acetylornithine <=> L-Ornithine. N-Acetylornithine + H2O <=> Acetate + L-Ornithine (R00669, EC 3.5.1.16). Catalysed by acetylornithine deacetylase: argE (GYM47_01265). Alternatively: N-Acetylornithine + L-Glutamate <=> L-Ornithine + N-Acetyl-L-glutamate (R02282, EC 2.3.1.35). Catalysed by glutamate N-acetyltransferase / amino-acid N-acetyltransferase: argJ.

[Pyrimidine degradation, uracil => beta-alanine, thymine => 3-aminoisobutanoate (module M00046, complete in this genome)]
1. Uracil <=> 5,6-Dihydrouracil. 5,6-Dihydrouracil + NAD+ <=> Uracil + NADH + H+ (R00977, EC 1.3.1.1). Catalysed by dihydropyrimidine dehydrogenase (NAD+) subunit PreT: GYM47_15535; dihydropyrimidine dehydrogenase (NAD+) subunit PreA: preA (GYM47_15540).
2. 5,6-Dihydrouracil <=> 3-Ureidopropionate. 5,6-Dihydrouracil + H2O <=> 3-Ureidopropionate (R02269, EC 3.5.2.2). Catalysed by dihydropyrimidinase: hydA (GYM47_15530).
3. 3-Ureidopropionate <=> beta-Alanine. 3-Ureidopropionate + H2O <=> beta-Alanine + CO2 + Ammonia (R00905, EC 3.5.1.6). Catalysed by beta-ureidopropionase: GYM47_15525; beta-ureidopropionase / N-carbamoyl-L-amino-acid hydrolase: GYM47_15685.
4. New starting compound: Thymine <=> (R)-5,6-Dihydrothymine. (R)-5,6-Dihydrothymine + NAD+ <=> Thymine + NADH + H+ (R11026, EC 1.3.1.1). Catalysed by dihydropyrimidine dehydrogenase (NAD+) subunit PreT: GYM47_15535; dihydropyrimidine dehydrogenase (NAD+) subunit PreA: preA.
5. (R)-5,6-Dihydrothymine <=> (R)-3-Ureidoisobutyrate. (R)-5,6-Dihydrothymine + H2O <=> (R)-3-Ureidoisobutyrate (R03055, EC 3.5.2.2). Catalysed by dihydropyrimidinase: hydA.
6. (R)-3-Ureidoisobutyrate <=> (R)-3-Amino-2-methylpropanoate. (R)-3-Ureidoisobutyrate + H2O <=> (R)-3-Amino-2-methylpropanoate + CO2 + Ammonia (R04666, EC 3.5.1.6). Catalysed by beta-ureidopropionase: GYM47_15525; beta-ureidopropionase / N-carbamoyl-L-amino-acid hydrolase: GYM47_15685.

[Glyoxylate cycle (module M00012, complete in this genome)]
1. Acetyl-CoA + Oxaloacetate <=> Citrate. Reaction R00351 (gltA, prpC), as in step 1 of module M00009.
2. Citrate <=> cis-Aconitate. Reaction R01325 (acnA, GYM47_16455, acnB), as in step 2 of module M00009.
3. cis-Aconitate <=> Isocitrate. Reaction R01900 (acnA, GYM47_16455, acnB), as in step 2 of module M00009.
4. Isocitrate <=> Glyoxylate. Isocitrate <=> Succinate + Glyoxylate (R00479, EC 4.1.3.1). Catalysed by isocitrate/methylisocitrate lyase: GYM47_05280.
5. Acetyl-CoA + Glyoxylate <=> (S)-Malate. (S)-Malate + CoA <=> Acetyl-CoA + H2O + Glyoxylate (R00472, EC 2.3.3.9). Catalysed by malate synthase: GYM47_16955.
6. (S)-Malate <=> Oxaloacetate. Reaction R00342 (GYM47_11565), as in step 10 of module M00009.

[NAD biosynthesis, aspartate => quinolinate => NAD (module M00115, complete in this genome)]
1. L-Aspartate <=> Iminoaspartate. L-Aspartate + Oxygen <=> Iminoaspartate + Hydrogen peroxide (R00481, EC 1.4.3.16). Catalysed by L-aspartate oxidase: nadB (GYM47_06240).
2. Iminoaspartate <=> Quinolinate. Quinolinate + 2 H2O + Orthophosphate <=> Iminoaspartate + Glycerone phosphate (R04292, EC 2.5.1.72). Catalysed by quinolinate synthase: nadA (GYM47_14210).
3. Quinolinate <=> Nicotinate D-ribonucleotide. Nicotinate D-ribonucleotide + Diphosphate + CO2 <=> Quinolinate + 5-Phospho-alpha-D-ribose 1-diphosphate (R03348, EC 2.4.2.19). Catalysed by nicotinate-nucleotide pyrophosphorylase (carboxylating): GYM47_14160.
4. Nicotinate D-ribonucleotide <=> Deamino-NAD+. ATP + Nicotinate D-ribonucleotide <=> Diphosphate + Deamino-NAD+ (R03005, EC 2.7.7.1, 2.7.7.18). Catalysed by nicotinate-nucleotide adenylyltransferase: nadD (GYM47_07330); bifunctional NMN adenylyltransferase/nudix hydrolase: GYM47_08830.
5. Deamino-NAD+ <=> NAD+. ATP + Deamino-NAD+ + Ammonia <=> AMP + Diphosphate + NAD+ (R00189, EC 6.3.1.5). Catalysed by NAD+ synthase: nadE (GYM47_12970). Alternatively: ATP + Deamino-NAD+ + L-Glutamine + H2O <=> AMP + Diphosphate + NAD+ + L-Glutamate (R00257, EC 6.3.5.1). Catalysed by NAD+ synthase (glutamine-hydrolysing): GYM47_14825.

[Threonine biosynthesis, aspartate => homoserine => threonine (module M00018, complete in this genome)]
1. L-Aspartate <=> 4-Phospho-L-aspartate. Reaction R00480 (GYM47_03670), as in step 1 of module M00016.
2. 4-Phospho-L-aspartate <=> L-Aspartate 4-semialdehyde. Reaction R02291 (asd), as in step 2 of module M00016.
3. L-Aspartate 4-semialdehyde <=> L-Homoserine. L-Homoserine + NAD+ <=> L-Aspartate 4-semialdehyde + NADH + H+ (R01773, EC 1.1.1.3). Catalysed by homoserine dehydrogenase: GYM47_02475. Alternatively: L-Homoserine + NADP+ <=> L-Aspartate 4-semialdehyde + NADPH + H+ (R01775, EC 1.1.1.3). Catalysed by homoserine dehydrogenase: GYM47_02475.
4. L-Homoserine <=> O-Phospho-L-homoserine. ATP + L-Homoserine <=> ADP + O-Phospho-L-homoserine (R01771, EC 2.7.1.39). Catalysed by homoserine kinase type II: GYM47_14580.
5. O-Phospho-L-homoserine <=> L-Threonine. O-Phospho-L-homoserine + H2O <=> L-Threonine + Orthophosphate (R01466, EC 4.2.3.1). Catalysed by threonine synthase: GYM47_02480.

[Pyrimidine deoxyribonucleotide biosynthesis, UDP => dTTP (module M00938, complete in this genome)]
1. UDP <=> dUDP. Reaction R02018 (GYM47_00690, nrdE, nrdF), as in step 7 of module M00053.
2. dUDP <=> dUTP. Reaction R02331 (ndk), as in step 8 of module M00053.
3. dUTP <=> dUMP. dUTP + H2O <=> dUMP + Diphosphate (R02100, EC 3.6.1.23). Catalysed by dUTP diphosphatase: dut (GYM47_02590).
4. dUMP <=> dTMP. dUMP + 5,10-Methylenetetrahydrofolate <=> Dihydrofolate + dTMP (R02101, EC 2.1.1.45). Catalysed by thymidylate synthase: GYM47_11520.
5. dTMP <=> dTDP. ATP + dTMP <=> ADP + dTDP (R02094, EC 2.7.4.9). Catalysed by dTMP kinase: GYM47_10360.
6. dTDP <=> dTTP. ATP + dTDP <=> ADP + dTTP (R02093, EC 2.7.4.6). Catalysed by nucleoside-diphosphate kinase: ndk.

[Adenine ribonucleotide degradation, AMP => Urate (module M00958, complete in this genome)]
1. AMP <=> IMP. Reaction R00181. No gene is listed for this step.
2. IMP <=> Inosine. IMP + H2O <=> Inosine + Orthophosphate (R01126, EC 3.1.3.5, 3.1.3.-). Catalysed by 5'/3'-nucleotidase: surE (GYM47_13380); GMP/IMP 5'-nucleotidase: yrfG (GYM47_11620).
3. From the substrate of step 1: AMP <=> Adenosine. AMP + H2O <=> Adenosine + Orthophosphate (R00183, EC 3.1.3.5). Catalysed by 5'/3'-nucleotidase: surE.
4. Adenosine <=> Inosine. Adenosine + H2O <=> Inosine + Ammonia (R01560, EC 3.5.4.4). Catalysed by purine-nucleoside/S-methyl-5'-thioadenosine phosphorylase / adenosine deaminase: pgeF (GYM47_14800).
5. Inosine <=> Hypoxanthine. Inosine + Orthophosphate <=> Hypoxanthine + alpha-D-Ribose 1-phosphate (R01863, EC 2.4.2.1). Catalysed by purine-nucleoside phosphorylase: deoD (GYM47_04455); purine-nucleoside/S-methyl-5'-thioadenosine phosphorylase / adenosine deaminase: pgeF.
6. Hypoxanthine <=> Xanthine. Hypoxanthine + NAD+ + H2O <=> Xanthine + NADH + H+ (R01768, EC 1.17.1.4). Catalysed by xanthine dehydrogenase YagR molybdenum-binding subunit: GYM47_16965; xanthine dehydrogenase YagS FAD-binding subunit: GYM47_16970; xanthine dehydrogenase small subunit: xdhA (GYM47_08045); xanthine dehydrogenase large subunit: xdhB (GYM47_08040); xanthine dehydrogenase YagT iron-sulfur-binding subunit: GYM47_16975.
7. Xanthine <=> Urate. Xanthine + NAD+ + H2O <=> Urate + NADH + H+ (R02103, EC 1.17.1.4). Catalysed by xanthine dehydrogenase YagR molybdenum-binding subunit: GYM47_16965; xanthine dehydrogenase YagS FAD-binding subunit: GYM47_16970; xanthine dehydrogenase small subunit: xdhA; xanthine dehydrogenase large subunit: xdhB; xanthine dehydrogenase YagT iron-sulfur-binding subunit: GYM47_16975.

[Guanine ribonucleotide biosynthesis, IMP => GDP,GTP (module M00050, complete in this genome)]
1. IMP <=> Xanthosine 5'-phosphate. IMP + NAD+ + H2O <=> Xanthosine 5'-phosphate + NADH + H+ (R01130, EC 1.1.1.205). Catalysed by IMP dehydrogenase: guaB (GYM47_03860).
2. Xanthosine 5'-phosphate <=> GMP. ATP + Xanthosine 5'-phosphate + Ammonia <=> AMP + Diphosphate + GMP (R01230, EC 6.3.5.2). Catalysed by GMP synthase (glutamine-hydrolysing): guaA (GYM47_03865), GYM47_04390. Alternatively: ATP + Xanthosine 5'-phosphate + L-Glutamine + H2O <=> AMP + Diphosphate + GMP + L-Glutamate (R01231, EC 6.3.5.2). Catalysed by GMP synthase (glutamine-hydrolysing): guaA, GYM47_04390.
3. GMP <=> GDP. ATP + GMP <=> ADP + GDP (R00332, EC 2.7.4.8). Catalysed by guanylate kinase: gmk (GYM47_17505).
4. GDP <=> GTP. ATP + GDP <=> ADP + GTP (R00330, EC 2.7.4.6). Catalysed by nucleoside-diphosphate kinase: ndk.

[Pyrimidine ribonucleotide biosynthesis, UMP => UDP/UTP,CDP/CTP (module M00052, complete in this genome)]
1. UMP <=> UDP. ATP + UMP <=> ADP + UDP (R00158, EC 2.7.4.22). Catalysed by uridylate kinase: pyrH (GYM47_02690).
2. UDP <=> UTP. ATP + UDP <=> ADP + UTP (R00156, EC 2.7.4.6). Catalysed by nucleoside-diphosphate kinase: ndk.
3. UTP <=> CTP. ATP + UTP + Ammonia <=> ADP + Orthophosphate + CTP (R00571, EC 6.3.4.2). Catalysed by CTP synthase: GYM47_03625. Alternatively: ATP + UTP + L-Glutamine + H2O <=> ADP + Orthophosphate + CTP + L-Glutamate (R00573, EC 6.3.4.2). Catalysed by CTP synthase: GYM47_03625.
4. CTP <=> CDP. ATP + CDP <=> ADP + CTP (R00570, EC 2.7.4.6). Catalysed by nucleoside-diphosphate kinase: ndk.

[Ectoine biosynthesis, aspartate => ectoine (module M00033, complete in this genome)]
1. L-Aspartate <=> 4-Phospho-L-aspartate. Reaction R00480 (GYM47_03670), as in step 1 of module M00016.
2. 4-Phospho-L-aspartate <=> L-Aspartate 4-semialdehyde. Reaction R02291 (asd), as in step 2 of module M00016.
3. L-Aspartate 4-semialdehyde <=> L-2,4-Diaminobutanoate. L-Glutamate + L-Aspartate 4-semialdehyde <=> 2-Oxoglutarate + L-2,4-Diaminobutanoate (R06977, EC 2.6.1.76). Catalysed by diaminobutyrate-2-oxoglutarate transaminase: ectB (GYM47_08690); L-2,4-diaminobutyrate transaminase: GYM47_13595.
4. L-2,4-Diaminobutanoate <=> N(gamma)-Acetyldiaminobutyrate. L-2,4-Diaminobutanoate + Acetyl-CoA <=> N(gamma)-Acetyldiaminobutyrate + CoA (R06978, EC 2.3.1.178). Catalysed by L-2,4-diaminobutyric acid acetyltransferase: ectA (GYM47_08695).
5. N(gamma)-Acetyldiaminobutyrate <=> Ectoine. N(gamma)-Acetyldiaminobutyrate <=> H2O + Ectoine (R06979, EC 4.2.1.108). Catalysed by L-ectoine synthase: GYM47_08685.

[ADP-LDmanHep biosynthesis, sedoheptulose-7P => ADP-LDmanHep (module M00064, complete in this genome)]
1. Sedoheptulose 7-phosphate <=> D-glycero-beta-D-manno-Heptose 7-phosphate (R05645, EC 5.3.1.28). Catalysed by D-sedoheptulose 7-phosphate isomerase: GYM47_10610.
2. D-glycero-beta-D-manno-Heptose 7-phosphate <=> D-glycero-beta-D-manno-Heptose 1,7-bisphosphate. ATP + D-glycero-beta-D-manno-Heptose 7-phosphate <=> ADP + D-glycero-beta-D-manno-Heptose 1,7-bisphosphate (R05646, EC 2.7.1.167). Catalysed by D-beta-D-heptose 7-phosphate kinase / D-beta-D-heptose 1-phosphate adenosyltransferase: hldE (GYM47_00080).
3. D-glycero-beta-D-manno-Heptose 1,7-bisphosphate <=> D-glycero-beta-D-manno-Heptose 1-phosphate. D-glycero-beta-D-manno-Heptose 1,7-bisphosphate + H2O <=> D-glycero-beta-D-manno-Heptose 1-phosphate + Orthophosphate (R05647, EC 3.1.3.82). Catalysed by D-glycero-D-manno-heptose 1,7-bisphosphate phosphatase: gmhB (GYM47_00025).
4. D-glycero-beta-D-manno-Heptose 1-phosphate <=> ADP-D-glycero-beta-D-manno-heptose. ATP + D-glycero-beta-D-manno-Heptose 1-phosphate <=> Diphosphate + ADP-D-glycero-beta-D-manno-heptose (R05644, EC 2.7.7.70). Catalysed by D-beta-D-heptose 7-phosphate kinase / D-beta-D-heptose 1-phosphate adenosyltransferase: hldE.
5. ADP-D-glycero-beta-D-manno-heptose <=> ADP-L-glycero-beta-D-manno-heptose (R05176, EC 5.1.3.20). Catalysed by ADP-L-glycero-D-manno-heptose 6-epimerase: rfaD (GYM47_00040).

[Pantothenate biosynthesis, valine/L-aspartate => pantothenate (module M00119, complete in this genome)]
1. L-Valine <=> 3-Methyl-2-oxobutanoic acid. Reaction R01214 (GYM47_02895, GYM47_03315), as in step 5 of module M00019.
2. 3-Methyl-2-oxobutanoic acid <=> 2-Dehydropantoate. 5,10-Methylenetetrahydrofolate + 3-Methyl-2-oxobutanoic acid + H2O <=> Tetrahydrofolate + 2-Dehydropantoate (R01226, EC 2.1.2.11). Catalysed by 3-methyl-2-oxobutanoate hydroxymethyltransferase: panB (GYM47_01810).
3. 2-Dehydropantoate <=> (R)-Pantoate. (R)-Pantoate + NADP+ <=> 2-Dehydropantoate + NADPH + H+ (R02472, EC 1.1.1.169). Catalysed by 2-dehydropantoate 2-reductase: GYM47_09995.
4. New starting compound: L-Aspartate <=> beta-Alanine. L-Aspartate <=> beta-Alanine + CO2 (R00489, EC 4.1.1.11). Catalysed by aspartate 1-decarboxylase: GYM47_01800.
5. (R)-Pantoate + beta-Alanine <=> Pantothenate. ATP + (R)-Pantoate + beta-Alanine <=> AMP + Diphosphate + Pantothenate (R02473, EC 6.3.2.1). Catalysed by pantoate--beta-alanine ligase: GYM47_01805.

[Pentose phosphate pathway, non-oxidative phase, fructose-6P => ribose-5P (module M00007, complete in this genome)]
1. D-Fructose 6-phosphate + D-Glyceraldehyde 3-phosphate <=> D-Erythrose 4-phosphate + D-Xylulose 5-phosphate (R01067, EC 2.2.1.1). Catalysed by transketolase: tkt (GYM47_00300).
2. D-Erythrose 4-phosphate + D-Fructose 6-phosphate <=> Sedoheptulose 7-phosphate + D-Glyceraldehyde 3-phosphate. Sedoheptulose 7-phosphate + D-Glyceraldehyde 3-phosphate <=> D-Erythrose 4-phosphate + D-Fructose 6-phosphate (R08575, EC 2.2.1.2). Catalysed by transaldolase: tal (GYM47_06390).
3. Sedoheptulose 7-phosphate + D-Glyceraldehyde 3-phosphate <=> D-Ribose 5-phosphate + D-Xylulose 5-phosphate (R01641, EC 2.2.1.1). Catalysed by transketolase: tkt.
4. D-Xylulose 5-phosphate <=> D-Ribulose 5-phosphate. D-Ribulose 5-phosphate <=> D-Xylulose 5-phosphate (R01529, EC 5.1.3.1). Catalysed by ribulose-phosphate 3-epimerase: rpe (GYM47_06085).
5. D-Ribulose 5-phosphate <=> D-Ribose 5-phosphate. D-Ribose 5-phosphate <=> D-Ribulose 5-phosphate (R01056, EC 5.3.1.6). Catalysed by ribose 5-phosphate isomerase A: rpiA (GYM47_00130).

[Coenzyme A biosynthesis, pantothenate => CoA (module M00120, complete in this genome)]
1. Pantothenate <=> D-4'-Phosphopantothenate. ATP + Pantothenate <=> ADP + D-4'-Phosphopantothenate (R03018, EC 2.7.1.33). Catalysed by type III pantothenate kinase: GYM47_00850.
2. D-4'-Phosphopantothenate <=> (R)-4'-Phosphopantothenoyl-L-cysteine. CTP + D-4'-Phosphopantothenate + L-Cysteine <=> CMP + Diphosphate + (R)-4'-Phosphopantothenoyl-L-cysteine (R04231, EC 6.3.2.5). Catalysed by phosphopantothenoylcysteine decarboxylase / phosphopantothenate---cysteine ligase: coaBC (GYM47_02595).
3. (R)-4'-Phosphopantothenoyl-L-cysteine <=> Pantetheine 4'-phosphate. (R)-4'-Phosphopantothenoyl-L-cysteine <=> Pantetheine 4'-phosphate + CO2 (R03269, EC 4.1.1.36). Catalysed by phosphopantothenoylcysteine decarboxylase / phosphopantothenate---cysteine ligase: coaBC.
4. Pantetheine 4'-phosphate <=> Dephospho-CoA. ATP + Pantetheine 4'-phosphate <=> Diphosphate + Dephospho-CoA (R03035, EC 2.7.7.3). Catalysed by pantetheine-phosphate adenylyltransferase: coaD (GYM47_14450).
5. Dephospho-CoA <=> CoA. ATP + Dephospho-CoA <=> ADP + CoA (R00130, EC 2.7.1.24). Catalysed by dephospho-CoA kinase: GYM47_09070.

[Biotin biosynthesis, pimeloyl-ACP/CoA => biotin (module M00123, complete in this genome)]
1. Pimeloyl-[acyl-carrier protein] <=> 8-Amino-7-oxononanoate. Pimeloyl-[acyl-carrier protein] + L-Alanine <=> 8-Amino-7-oxononanoate + Acyl-carrier protein + CO2 (R10124, EC 2.3.1.47). Catalysed by 8-amino-7-oxononanoate synthase: bioF (GYM47_03050), GYM47_11300.
2. New starting compound: Pimeloyl-CoA <=> 8-Amino-7-oxononanoate. Pimeloyl-CoA + L-Alanine <=> 8-Amino-7-oxononanoate + CoA + CO2 (R03210, EC 2.3.1.47). Catalysed by 8-amino-7-oxononanoate synthase: bioF, GYM47_11300.
3. 8-Amino-7-oxononanoate <=> 7,8-Diaminononanoate. S-Adenosyl-L-methionine + 8-Amino-7-oxononanoate <=> S-Adenosyl-4-methylthio-2-oxobutanoate + 7,8-Diaminononanoate (R03231, EC 2.6.1.62). Catalysed by adenosylmethionine---8-amino-7-oxononanoate aminotransferase: bioA (GYM47_03030).
4. 7,8-Diaminononanoate <=> Dethiobiotin. ATP + 7,8-Diaminononanoate + CO2 <=> ADP + Orthophosphate + Dethiobiotin (R03182, EC 6.3.3.3). Catalysed by dethiobiotin synthetase: bioD (GYM47_03035).
5. Dethiobiotin <=> Biotin. Dethiobiotin + Sulfur donor + 2 S-Adenosyl-L-methionine + 2 e- + 2 H+ <=> Biotin + 2 L-Methionine + 2 5'-Deoxyadenosine (R01078, EC 2.8.1.6). Catalysed by biotin synthase: bioB (GYM47_03055).

[Molybdenum cofactor biosynthesis, GTP => molybdenum cofactor (module M00880, complete in this genome)]
1. GTP <=> (8S)-3',8-Cyclo-7,8-dihydroguanosine 5'-triphosphate. GTP + S-Adenosyl-L-methionine + Reduced acceptor <=> (8S)-3',8-Cyclo-7,8-dihydroguanosine 5'-triphosphate + 5'-Deoxyadenosine + L-Methionine + Acceptor (R09394, EC 4.1.99.22). Catalysed by GTP 3',8-cyclase: moaA (GYM47_15500).
2. (8S)-3',8-Cyclo-7,8-dihydroguanosine 5'-triphosphate <=> Precursor Z. (8S)-3',8-Cyclo-7,8-dihydroguanosine 5'-triphosphate + H2O <=> Precursor Z + Diphosphate (R11372, EC 4.6.1.17). Catalysed by cyclic pyranopterin monophosphate synthase: moaC (GYM47_07815).
3. Precursor Z <=> Molybdopterin. Precursor Z + 2 Thiocarboxy-[sulfur-carrier protein] <=> Molybdopterin + 2 Sulfur-carrier protein (R09395, EC 2.8.1.12). Catalysed by molybdopterin synthase catalytic subunit: moaE (GYM47_07820).
4. Molybdopterin <=> Adenylated molybdopterin. ATP + Molybdopterin <=> Diphosphate + Adenylated molybdopterin (R09726, EC 2.7.7.75). Catalysed by molybdopterin adenylyltransferase: moaB (GYM47_15435).
5. Adenylated molybdopterin <=> Molybdoenzyme molybdenum cofactor. Adenylated molybdopterin + Molybdate <=> Molybdoenzyme molybdenum cofactor + AMP + H2O (R09735, EC 2.10.1.1). Catalysed by molybdopterin molybdotransferase: GYM47_15430, GYM47_15495.

[Adenine ribonucleotide biosynthesis, IMP => ADP,ATP (module M00049, complete in this genome)]
1. IMP <=> N6-(1,2-Dicarboxyethyl)-AMP. GTP + IMP + L-Aspartate <=> GDP + Orthophosphate + N6-(1,2-Dicarboxyethyl)-AMP (R01135, EC 6.3.4.4). Catalysed by adenylosuccinate synthase: GYM47_10890.
2. N6-(1,2-Dicarboxyethyl)-AMP <=> AMP. N6-(1,2-Dicarboxyethyl)-AMP <=> Fumarate + AMP (R01083, EC 4.3.2.2). Catalysed by adenylosuccinate lyase: purB.
3. AMP <=> ADP. ATP + AMP <=> 2 ADP (R00127, EC 2.7.4.3). Catalysed by adenylate kinase: adk (GYM47_14140).
4. ADP <=> ATP. ATP + NDP <=> ADP + Nucleoside triphosphate (R00331, EC 2.7.4.6). Catalysed by nucleoside-diphosphate kinase: ndk.

[Polyamine biosynthesis, arginine => agmatine => putrescine => spermidine (module M00133, complete in this genome)]
1. L-Arginine <=> Agmatine. L-Arginine <=> Agmatine + CO2 (R00566, EC 4.1.1.19). Catalysed by arginine decarboxylase: speA (GYM47_14585).
2. Agmatine <=> Putrescine. Agmatine + H2O <=> Putrescine + Urea (R01157, EC 3.5.3.11). Catalysed by agmatinase: speB (GYM47_16115).
3. New starting compound: S-Adenosyl-L-methionine <=> S-Adenosylmethioninamine. S-Adenosyl-L-methionine + H+ <=> S-Adenosylmethioninamine + CO2 (R00178, EC 4.1.1.50). Catalysed by S-adenosylmethionine decarboxylase: speD (GYM47_13345).
4. S-Adenosylmethioninamine + Putrescine <=> Spermidine. S-Adenosylmethioninamine + Putrescine <=> 5'-Methylthioadenosine + Spermidine (R01920, EC 2.5.1.16). Catalysed by spermidine synthase: speE (GYM47_16690).

[CMP-KDO biosynthesis, ribulose-5P => CMP-KDO (module M00063, complete in this genome)]
1. D-Ribulose 5-phosphate <=> D-Arabinose 5-phosphate. D-Arabinose 5-phosphate <=> D-Ribulose 5-phosphate (R01530, EC 5.3.1.13). Catalysed by arabinose-5-phosphate isomerase: GYM47_10720.
2. D-Arabinose 5-phosphate <=> 3-Deoxy-D-manno-octulosonate 8-phosphate. 3-Deoxy-D-manno-octulosonate 8-phosphate + Orthophosphate <=> Phosphoenolpyruvate + D-Arabinose 5-phosphate + H2O (R03254, EC 2.5.1.55). Catalysed by 2-dehydro-3-deoxyphosphooctonate aldolase (KDO 8-P synthase): kdsA (GYM47_03630).
3. 3-Deoxy-D-manno-octulosonate 8-phosphate <=> 3-Deoxy-D-manno-octulosonate. 3-Deoxy-D-manno-octulosonate 8-phosphate + H2O <=> 3-Deoxy-D-manno-octulosonate + Orthophosphate (R03350, EC 3.1.3.45). Catalysed by 3-deoxy-D-manno-octulosonate 8-phosphate phosphatase (KDO 8-P phosphatase): GYM47_10725.
4. 3-Deoxy-D-manno-octulosonate <=> CMP-3-deoxy-D-manno-octulosonate. CTP + 3-Deoxy-D-manno-octulosonate <=> Diphosphate + CMP-3-deoxy-D-manno-octulosonate (R03351, EC 2.7.7.38). Catalysed by 3-deoxy-manno-octulosonate cytidylyltransferase (CMP-KDO synthetase): kdsB (GYM47_10445).

[Entner-Doudoroff pathway, glucose-6P => glyceraldehyde-3P + pyruvate (module M00008, complete in this genome)]
1. beta-D-Glucose 6-phosphate <=> D-Glucono-1,5-lactone 6-phosphate. beta-D-Glucose 6-phosphate + NADP+ <=> D-Glucono-1,5-lactone 6-phosphate + NADPH + H+ (R02736, EC 1.1.1.363, 1.1.1.49). Catalysed by glucose-6-phosphate 1-dehydrogenase: zwf (GYM47_06955).
2. D-Glucono-1,5-lactone 6-phosphate <=> 6-Phospho-D-gluconate. D-Glucono-1,5-lactone 6-phosphate + H2O <=> 6-Phospho-D-gluconate (R02035, EC 3.1.1.31). Catalysed by 6-phosphogluconolactonase: pgl (GYM47_06960).
3. 6-Phospho-D-gluconate <=> 2-Dehydro-3-deoxy-6-phospho-D-gluconate. 6-Phospho-D-gluconate <=> 2-Dehydro-3-deoxy-6-phospho-D-gluconate + H2O (R02036, EC 4.2.1.12). Catalysed by phosphogluconate dehydratase: GYM47_06990.
4. 2-Dehydro-3-deoxy-6-phospho-D-gluconate <=> D-Glyceraldehyde 3-phosphate + Pyruvate (R05605, EC 4.1.2.14). Catalysed by 2-dehydro-3-deoxyphosphogluconate aldolase / (4S)-4-hydroxy-2-oxoglutarate aldolase: GYM47_06965.

[Glycine cleavage system (module M00621, complete in this genome)]
1. Glycine + Lipoylprotein <=> [Protein]-S8-aminomethyldihydrolipoyllysine + CO2 (R03425, EC 1.4.4.2). Catalysed by glycine cleavage system P protein (glycine dehydrogenase): gcvP (GYM47_09010).
2. [Protein]-S8-aminomethyldihydrolipoyllysine + Tetrahydrofolate <=> Dihydrolipoylprotein + 5,10-Methylenetetrahydrofolate + Ammonia (R04125, EC 2.1.2.10). Catalysed by glycine cleavage system T protein (aminomethyltransferase): gcvT (GYM47_08995).
3. Dihydrolipoylprotein <=> Lipoylprotein. Dihydrolipoylprotein + NAD+ <=> Lipoylprotein + NADH + H+ (R03815, EC 1.8.1.4). Catalysed by dihydrolipoyl dehydrogenase: lpdA.
4. From the substrate of step 2: Glycine + Tetrahydrofolate <=> Ammonia + 5,10-Methylenetetrahydrofolate. Glycine + Tetrahydrofolate + NAD+ <=> 5,10-Methylenetetrahydrofolate + Ammonia + CO2 + NADH + H+ (R01221, EC 1.4.1.27). Catalysed by glycine cleavage system P protein (glycine dehydrogenase): gcvP; dihydrolipoyl dehydrogenase: lpdA; glycine cleavage system T protein (aminomethyltransferase): gcvT; glycine cleavage system H protein: gcvH (GYM47_09005).

[Catechol ortho-cleavage, catechol => 3-oxoadipate (module M00568, complete in this genome)]
1. Catechol <=> cis,cis-Muconate. Catechol + Oxygen <=> cis,cis-Muconate (R00817, EC 1.13.11.1). Catalysed by catechol 1,2-dioxygenase: catA (GYM47_16265), catA (GYM47_16295).
2. cis,cis-Muconate <=> (S)-5-Oxo-2,5-dihydrofuran-2-acetate (R06989, EC 5.5.1.1). Catalysed by muconate cycloisomerase: GYM47_16305.
3. (S)-5-Oxo-2,5-dihydrofuran-2-acetate <=> 2-Oxo-2,3-dihydrofuran-5-acetate (R06990, EC 5.3.3.4). Catalysed by muconolactone D-isomerase: catC (GYM47_16300).
4. 2-Oxo-2,3-dihydrofuran-5-acetate <=> 3-Oxoadipate. 2-Oxo-2,3-dihydrofuran-5-acetate + H2O <=> 3-Oxoadipate (R02991, EC 3.1.1.24). Catalysed by 3-oxoadipate enol-lactonase / 4-carboxymuconolactone decarboxylase: GYM47_17235.

[Leucine biosynthesis, 2-oxoisovalerate => 2-oxoisocaproate (module M00432, complete in this genome)]
1. 3-Methyl-2-oxobutanoic acid + Acetyl-CoA <=> alpha-Isopropylmalate. alpha-Isopropylmalate + CoA <=> Acetyl-CoA + 3-Methyl-2-oxobutanoic acid + H2O (R01213, EC 2.3.3.13). Catalysed by 2-isopropylmalate synthase: leuA (GYM47_11040), GYM47_13440.
2. alpha-Isopropylmalate => (2R,3S)-3-Isopropylmalate. alpha-Isopropylmalate <=> 2-Isopropylmaleate + H2O (R03968, EC 4.2.1.33). Catalysed by 3-isopropylmalate/(R)-2-methylmalate dehydratase large subunit: leuC (GYM47_07575); 3-isopropylmalate/(R)-2-methylmalate dehydratase small subunit: leuD (GYM47_07580). Then: (2R,3S)-3-Isopropylmalate <=> 2-Isopropylmaleate + H2O (R04001, EC 4.2.1.33). Catalysed by 3-isopropylmalate/(R)-2-methylmalate dehydratase large subunit: leuC; 3-isopropylmalate/(R)-2-methylmalate dehydratase small subunit: leuD.
3. (2R,3S)-3-Isopropylmalate <=> 4-Methyl-2-oxopentanoate. (2R,3S)-3-Isopropylmalate + NAD+ <=> (2S)-2-Isopropyl-3-oxosuccinate + NADH + H+ (R04426, EC 1.1.1.85). Catalysed by 3-isopropylmalate dehydrogenase: leuB (GYM47_07585). Then: 4-Methyl-2-oxopentanoate + CO2 <=> (2S)-2-Isopropyl-3-oxosuccinate (R01652). Non-enzymatic.

[Fatty acid biosynthesis, initiation (module M00082, complete in this genome)]
1. Acetyl-CoA <=> Malonyl-CoA. ATP + Acetyl-CoA + HCO3- <=> ADP + Orthophosphate + Malonyl-CoA (R00742, EC 6.4.1.2). Catalysed by acetyl-CoA carboxylase, biotin carboxylase subunit: accC (GYM47_09270); acetyl-CoA carboxylase carboxyl transferase subunit alpha: accA (GYM47_02760); acetyl-CoA carboxylase carboxyl transferase subunit beta: GYM47_07620; acetyl-CoA carboxylase biotin carboxyl carrier protein: GYM47_09265.
2. Malonyl-CoA <=> Malonyl-[acyl-carrier protein]. Malonyl-CoA + Acyl-carrier protein <=> CoA + Malonyl-[acyl-carrier protein] (R01626, EC 2.3.1.39). Catalysed by [acyl-carrier-protein] S-malonyltransferase: fabD (GYM47_10390).
3. From the substrate of step 1: Acetyl-CoA <=> Acetyl-[acyl-carrier protein]. Reaction R01624. No gene is listed for this step.
4. Acetyl-[acyl-carrier protein] + Malonyl-[acyl-carrier protein] <=> Acetoacetyl-[acp]. Reaction R04355 (fabB, fabF), as in step 1 of module M00083.
  Alternative to steps 3-4: Acetyl-CoA + Malonyl-[acyl-carrier protein] <=> Acetoacetyl-[acp]. Acetyl-CoA + Malonyl-[acyl-carrier protein] <=> Acetoacetyl-[acp] + CoA + CO2 (R10707, EC 2.3.1.180). Catalysed by acetoacetyl-[acyl-carrier protein] synthase: GYM47_14445.

[Lipoic acid biosynthesis, plants and bacteria, octanoyl-ACP => dihydrolipoyl-E2/H (module M00881, complete in this genome)]
1. Octanoyl-[acp] <=> [Lipoyl-carrier protein E2]-N6-octanoyl-L-lysine. Octanoyl-[acp] + Lipoyl-carrier protein E2 <=> [Lipoyl-carrier protein E2]-N6-octanoyl-L-lysine + Acyl-carrier protein (R12427, EC 2.3.1.181). Catalysed by lipoyl(octanoyl) transferase: lipB (GYM47_07375).
2. [Lipoyl-carrier protein E2]-N6-octanoyl-L-lysine <=> Enzyme N6-(dihydrolipoyl)lysine. [Lipoyl-carrier protein E2]-N6-octanoyl-L-lysine + [Fe-S] cluster scaffold protein carrying a [4Fe-4S]2+ cluster + 2 S-Adenosyl-L-methionine + 2 Reduced [2Fe-2S] ferredoxin + 8 H+ <=> Enzyme N6-(dihydrolipoyl)lysine + [Fe-S] cluster scaffold protein + 2 Hydrogen sulfide + 4 Fe2+ + 2 L-Methionine + 2 5'-Deoxyadenosine + 2 Oxidized [2Fe-2S] ferredoxin (R12423, EC 2.8.1.8). Catalysed by lipoyl synthase: lipA (GYM47_07380).
3. From the substrate of step 1: Octanoyl-[acp] <=> [Glycine cleavage system H]-N6-octanoyl-L-lysine. Octanoyl-[acp] + Glycine cleavage system H <=> [Glycine cleavage system H]-N6-octanoyl-L-lysine + Acyl-carrier protein (R12428, EC 2.3.1.181). Catalysed by lipoyl(octanoyl) transferase: lipB.
4. [Glycine cleavage system H]-N6-octanoyl-L-lysine <=> Dihydrolipoylprotein. [Glycine cleavage system H]-N6-octanoyl-L-lysine + [Fe-S] cluster scaffold protein carrying a [4Fe-4S]2+ cluster + 2 S-Adenosyl-L-methionine + 2 Reduced [2Fe-2S] ferredoxin + 8 H+ <=> Dihydrolipoylprotein + [Fe-S] cluster scaffold protein + 2 Hydrogen sulfide + 4 Fe2+ + 2 L-Methionine + 2 5'-Deoxyadenosine + 2 Oxidized [2Fe-2S] ferredoxin (R12424, EC 2.8.1.8). Catalysed by lipoyl synthase: lipA.

[Guanine ribonucleotide degradation, GMP => Urate (module M00959, complete in this genome)]
1. GMP <=> Guanosine. GMP + H2O <=> Guanosine + Orthophosphate (R01227, EC 3.1.3.5, 3.1.3.-). Catalysed by 5'/3'-nucleotidase: surE; GMP/IMP 5'-nucleotidase: yrfG.
